One subsystem of 16bestgem Ectocarpus sp7, a genome-scale metabolic model of Ectocarpus: 3 reactions and 4 genes.

1. S-Adenosyl-L-homocysteine homocysteinylribohydrolase
   S-adenosyl-L-homocysteine + H2O → S-ribosyl-L-homocysteine + adenine  (cytosol)
   Genes: Ec_07_007230_1

2. 5-methyltetrahydropteroyltri-L-glutamate:L-homocysteine S-methyltransferase
   5-methyltetrahydropteroyl tri-L-glutamate + L-homocysteine → tetrahydropteroyl tri-L-glutamate + L-methionine  (cytosol)
   Genes: (Ec_28_003190_1) or (Ec_06_000970_1)

3. ATP:L-methione S-adenosyltransferase
   L-methionine + H2O + ATP → S-adenosyl-L-methionine + phosphate + diphosphate  (cytosol)
   Genes: Ec_06_008470_1

Subsystem: S-adenosyl-L-methionine salvage I